One subsystem of new_model_v3 (LewisLabUCSD/celegans_reconciliation), a genome-scale metabolic model of an organism or community that the file does not name: 16 reactions.

- Stearoyl-CoA (n-C18:0CoA) => R total Coenzyme A in the mitochondrion. RXN909_230_m, no gene assigned.
- Crotonoyl-CoA <=> R total Coenzyme A in the mitochondrion. RXN909_216_m, no gene assigned.
- Hexanoyl-CoA (n-C6:0CoA) <=> R total Coenzyme A in the mitochondrion. RXN909_217_m, no gene assigned.
- Butanoyl-CoA <=> R total Coenzyme A in the mitochondrion. RXN909_215_m, no gene assigned.
- Stearoyl-CoA (n-C18:0CoA) => R total Coenzyme A in the cytosol. RXN909_230_c, no gene assigned.
- Crotonoyl-CoA <=> R total Coenzyme A in the cytosol. RXN909_216_c, no gene assigned.
- Hexanoyl-CoA (n-C6:0CoA) <=> R total Coenzyme A in the cytosol. RXN909_217_c, no gene assigned.
- Butanoyl-CoA <=> R total Coenzyme A in the cytosol. RXN909_215_c, no gene assigned.
- Dodecanoyl-CoA (n-C12:0CoA) => R total Coenzyme A in the mitochondrion. RXN909_227_m, no gene assigned.
- Palmitoyl-CoA (n-C16:0CoA) => R total Coenzyme A in the cytosol. RXN909_229_c, no gene assigned.
- Palmitoyl-CoA (n-C16:0CoA) => R total Coenzyme A in the mitochondrion. RXN909_229_m, no gene assigned.
- Dodecanoyl-CoA (n-C12:0CoA) => R total Coenzyme A in the cytosol. RXN909_227_c, no gene assigned.
- Tetradecanoyl-CoA (n-C14:0CoA) => R total Coenzyme A in the cytosol. RXN909_231_c, no gene assigned.
- Tetradecanoyl-CoA (n-C14:0CoA) => R total Coenzyme A in the mitochondrion. RXN909_231_m, no gene assigned.
- Octanoyl-CoA (n-C8:0CoA) => R total Coenzyme A in the cytosol. RXN909_228_c, no gene assigned.
- Octanoyl-CoA (n-C8:0CoA) => R total Coenzyme A in the mitochondrion. RXN909_228_m, no gene assigned.

Subsystem: acyl-CoA conversion